YL44 (AGStecher/OMM12-Resource): pyrimidine deoxyribonucleotides de novo biosynthesis III
Organism: Akkermansia muciniphila
23 reactions and 8 genes.

reaction | equation | compartment | EC | gene rule | PMID
ATP phosphohydrolase (protein-secreting) | H2O + ATP => Phosphate + H+ + ADP | cytosol | 7.1.2.2, 3.6.3.14 | (QQR32639_1 and QQR34364_1) or QQR32313_1 or QQR33440_1 or QQR33443_1 | -
NAD+ phosphohydrolase | H2O + NAD => 2 H+ + AMP + Nicotinamide ribonucleotide | cytosol | 3.6.1.23, 3.6.1.9, 3.6.1.19 | QQR32697_1 | -
FAD nucleotidohydrolase | H2O + FAD => 2 H+ + AMP + FMN | cytosol | 3.6.1.23, 3.6.1.9, 3.6.1.19 | QQR32697_1 | -
UDP-glucose glucophosphohydrolase | H2O + UDP-glucose => 2 H+ + UMP + Glucose-1-phosphate | cytosol | 3.6.1.23, 3.6.1.9, 3.6.1.19 | QQR32697_1 | -
GTP diphosphohydrolase (diphosphate-forming) | H2O + GTP => PPi + 2 H+ + GMP | cytosol | 3.6.1.23, 3.6.1.9, 3.6.1.19 | QQR32697_1 | -
3'-phosphoadenylyl-sulfate sulfohydrolase | H2O + 3-phosphoadenylylsulfate => 2 H+ + Adenosine 3-5-bisphosphate + Sulfate | cytosol | 3.6.1.23, 3.6.1.9, 3.6.1.19 | QQR32697_1 | -
Uridine triphosphate pyrophosphohydrolase | H2O + UTP => PPi + 2 H+ + UMP | cytosol | 3.6.1.23, 3.6.1.9, 3.6.1.19 | QQR32697_1 | -
Inosine 5'-triphosphate pyrophosphohydrolase | H2O + ITP => PPi + 2 H+ + IMP | cytosol | 3.6.1.23, 3.6.1.9, 3.6.1.19 | QQR32697_1 | -
2'-Deoxyguanosine 5'-triphosphate diphosphohydrolase | H2O + dGTP => PPi + 2 H+ + dGMP | cytosol | 3.6.1.23, 3.6.1.9, 3.6.1.19 | QQR32697_1 | -
ATP:dTMP phosphotransferase | H+ + ATP + dTMP <=> ADP + dTDP | cytosol | 2.7.4.12, 2.7.4.13, 2.7.4.9 | QQR33974_1 | -
dUTP nucleotidohydrolase | H2O + dUTP => PPi + 2 H+ + dUMP | cytosol | 3.6.1.23, 3.6.1.9, 3.6.1.19 | QQR32697_1 | -
ATP:dUMP phosphotransferase | H+ + ATP + dUMP <=> ADP + dUDP | cytosol | 2.7.4.12, 2.7.4.13, 2.7.4.9 | QQR33974_1 | -
XTP pyrophosphohydrolase | H2O + XTP => PPi + 2 H+ + XMP | cytosol | 3.6.1.23, 3.6.1.9, 3.6.1.19 | QQR32697_1 | -
Deamino-NAD+ nucleotidohydrolase | H2O + Deamido-NAD => 2 H+ + AMP + Nicotinate ribonucleotide | cytosol | 3.6.1.23, 3.6.1.9, 3.6.1.19 | QQR32697_1 | -
Dephospho-CoA nucleotidohydrolase | H2O + Dephospho-CoA => 2 H+ + AMP + Phosphopantetheine | cytosol | 3.6.1.23, 3.6.1.9, 3.6.1.19 | QQR32697_1 | -
2'-Deoxyinosine-5'-triphosphate pyrophosphohydrolase | H2O + dITP => PPi + 2 H+ + dIMP | cytosol | 3.6.1.23, 3.6.1.9, 3.6.1.19 | QQR32697_1 | -
Dinucleotide nucleotidohydrolase | H2O + Dinucleotide => 2 Mononucleotide | cytosol | 3.6.1.23, 3.6.1.9, 3.6.1.19 | QQR32697_1 | -
inosine triphosphate pyrophosphatase | H2O + 6-Thioinosine-5'-triphosphate => PPi + H+ + 6-Thioinosine 5'-monophosphate | cytosol | 3.6.1.23, 3.6.1.9, 3.6.1.19 | QQR32697_1 | -
2'-Deoxyadenosine 5'-diphosphate:oxidized-thioredoxin 2'-oxidoreductase | ADP + trdrd => H2O + dADP + trdox | cytosol | 1.17.4.1 | QQR34049_1 | -
2'-Deoxyribonucleoside diphosphate:oxidized-thioredoxin 2'-oxidoreductase | H2O + trdox + 2'-Deoxyribonucleoside diphosphate <=> trdrd + Ribonucleoside diphosphate | cytosol | 1.17.4.1 | QQR34049_1 | -
2'-Deoxyguanosine 5'-diphosphate:oxidized-thioredoxin 2'-oxidoreductase | GDP + trdrd => H2O + dGDP + trdox | cytosol | 1.17.4.1 | QQR34049_1 | -
2'-Deoxyuridine 5'-diphosphate:oxidized-thioredoxin 2'-oxidoreductase | UDP + trdrd => H2O + dUDP + trdox | cytosol | 1.17.4.1 | QQR34049_1 | -
2'-Deoxycytidine diphosphate:oxidized-thioredoxin 2'-oxidoreductase | CDP + trdrd => H2O + dCDP + trdox | cytosol | 1.17.4.1 | QQR34049_1 | -

Genes: QQR32639_1, QQR34364_1, QQR32313_1, QQR33440_1, QQR33443_1, QQR32697_1, QQR33974_1, QQR34049_1